A KEGG organism pathway
Organism: Massilia forsythiae (Prokaryotes > Bacteria > Betaproteobacteria > Massilia)
Projected from a reference pathway through KEGG orthologs, so not all of it need apply to this organism.
Only part of this genome's gene assignments is listed here. (part 6 of 8)

## Further reactions
  Succinate semialdehyde <=> Succinate. Succinate semialdehyde + NADP+ + H2O <=> Succinate + NADPH + H+ (R00714, EC 1.2.1.16, 1.2.1.79). Catalysed by succinate-semialdehyde dehydrogenase / glutarate-semialdehyde dehydrogenase: gabD, HH212_18055.
  Prephenate <=> L-Arogenate. Oxaloacetate + L-Arogenate <=> L-Aspartate + Prephenate (R01731, EC 2.6.1.57). Catalysed by aromatic-amino-acid transaminase: HH212_15575.
  L-Arogenate <=> L-Phenylalanine. L-Arogenate <=> L-Phenylalanine + H2O + CO2 (R00691, EC 4.2.1.51). Catalysed by chorismate mutase / prephenate dehydratase: pheA.
  N-Acylsphingosine <=> Glucosylceramide. UDP-glucose + N-Acylsphingosine <=> UDP + Glucosylceramide (R01497, EC 2.4.1.80). Catalysed by ceramide glucosyltransferase: HH212_18885.
  Methanol <=> Formaldehyde. Methanol + 2 Ferricytochrome cL <=> Formaldehyde + 2 Ferrocytochrome cL + 2 H+ (R01146, EC 1.1.2.10). Catalysed by lanthanide-dependent methanol dehydrogenase: HH212_09670.
  GDP-4-dehydro-6-deoxy-D-mannose <=> GDP-L-fucose. GDP-L-fucose + NADP+ <=> GDP-4-dehydro-6-deoxy-D-mannose + NADPH + H+ (R05692, EC 1.1.1.271). Catalysed by GDP-L-fucose synthase: HH212_01000.
  UDP-N-acetyl-alpha-D-glucosamine <=> UDP-N-acetyl-D-mannosamine (R00420, EC 5.1.3.14). Catalysed by UDP-N-acetylglucosamine 2-epimerase (non-hydrolysing): wecB (HH212_00915).
  UDP-alpha-D-galactose <=> UDP-alpha-D-galactofuranose (R00505, EC 5.4.99.9). Catalysed by UDP-galactopyranose mutase: glf (HH212_21495).
  Hexadecanoic acid <=> Palmitoyl-CoA. ATP + Hexadecanoic acid + CoA <=> AMP + Palmitoyl-CoA + Diphosphate (R01280, EC 6.2.1.3). Catalysed by long-chain-fatty-acid---CoA ligase: HH212_09775, HH212_09780.
  Ubiquinone + NADH + H+ => Ubiquinol + NAD+. Ubiquinone + NADH + H+ + 4 H+ <=> Ubiquinol + NAD+ + 4 H+ (R11945, EC 7.1.1.2). Catalysed by NADH-quinone oxidoreductase subunit A: HH212_15965; NADH-quinone oxidoreductase subunit B: HH212_15970; NADH-quinone oxidoreductase subunit C: HH212_15975; NADH-quinone oxidoreductase subunit D: HH212_15980; NADH-quinone oxidoreductase subunit E: nuoE (HH212_15985); NADH-quinone oxidoreductase subunit F: nuoF (HH212_15990); NADH-quinone oxidoreductase subunit G: HH212_15995; NADH-quinone oxidoreductase subunit H: nuoH (HH212_16000); NADH-quinone oxidoreductase subunit I: nuoI (HH212_16005); NADH-quinone oxidoreductase subunit J: HH212_16010; NADH-quinone oxidoreductase subunit K: nuoK (HH212_16015); NADH-quinone oxidoreductase subunit L: nuoL (HH212_16020); NADH-quinone oxidoreductase subunit M: HH212_16025; NADH-quinone oxidoreductase subunit N: nuoN (HH212_16030).
  D-Ribose 5-phosphate <=> 5-Phospho-alpha-D-ribose 1-diphosphate. ATP + D-Ribose 5-phosphate <=> AMP + 5-Phospho-alpha-D-ribose 1-diphosphate (R01049, EC 2.7.6.1). Catalysed by ribose-phosphate pyrophosphokinase: HH212_06050.
  2-Oxoadipate <=> Glutaryl-CoA. 2-Oxoadipate + CoA + NAD+ <=> Glutaryl-CoA + CO2 + NADH + H+ (R01933, EC 1.2.1.-). Catalysed by dihydrolipoyl dehydrogenase: HH212_08915, lpdA, HH212_21105; 2-oxoglutarate dehydrogenase E2 component (dihydrolipoamide succinyltransferase): odhB.
  Malonyl-[acyl-carrier protein] + Hexadecanoyl-[acp] <=> 3-Oxostearoyl-[acp]. Hexadecanoyl-[acp] + Malonyl-[acyl-carrier protein] <=> 3-Oxostearoyl-[acp] + Acyl-carrier protein + CO2 (R07762, EC 2.3.1.179). Catalysed by 3-oxoacyl-[acyl-carrier-protein] synthase II: fabF.
  3-Oxostearoyl-[acp] <=> (3R)-3-Hydroxyoctadecanoyl-[acyl-carrier protein]. 3-Oxostearoyl-[acp] + NADPH + H+ <=> (3R)-3-Hydroxyoctadecanoyl-[acyl-carrier protein] + NADP+ (R07763, EC 1.1.1.100). Catalysed by 3-oxoacyl-[acyl-carrier protein] reductase: fabG, HH212_20235.
  (3R)-3-Hydroxyoctadecanoyl-[acyl-carrier protein] <=> (2E)-Octadecenoyl-[acp]. (3R)-3-Hydroxyoctadecanoyl-[acyl-carrier protein] <=> (2E)-Octadecenoyl-[acp] + H2O (R07764, EC 2.3.1.-, 4.2.1.-). Catalysed by 3-hydroxyacyl-[acyl-carrier-protein] dehydratase: fabZ.
  Retinol <=> Retinal. Retinol + NAD+ <=> Retinal + NADH + H+ (R02124, EC 1.1.1.1). Catalysed by S-(hydroxymethyl)glutathione dehydrogenase / alcohol dehydrogenase: HH212_04120, HH212_09655.
  Links beta-Carotene and Zeaxanthin. beta-Carotene + 4 Reduced ferredoxin + 2 H+ + 2 Oxygen <=> Zeaxanthin + 4 Oxidized ferredoxin + 2 H2O (R09747, EC 1.14.15.24). Catalysed by beta-carotene 3-hydroxylase: HH212_04360.
  CoA <=> Acyl-carrier protein. CoA + Apo-[acyl-carrier protein] <=> Adenosine 3',5'-bisphosphate + Acyl-carrier protein (R01625, EC 2.7.8.7). Catalysed by holo-[acyl-carrier protein] synthase: HH212_16930.
  Acetoacetyl-CoA <=> Acetoacetate. Succinyl-CoA + Acetoacetate <=> Succinate + Acetoacetyl-CoA (R00410, EC 2.8.3.5). Catalysed by 3-oxoacid CoA-transferase subunit A: HH212_18025; 3-oxoacid CoA-transferase subunit B: HH212_18030.
  Acetoacetyl-CoA <=> (S)-3-Hydroxybutanoyl-CoA. (S)-3-Hydroxybutanoyl-CoA + NADP+ <=> Acetoacetyl-CoA + NADPH + H+ (R01976, EC 1.1.1.157). Catalysed by 3-hydroxybutyryl-CoA dehydrogenase: HH212_11340.
  (R)-3-Hydroxybutanoyl-CoA <=> Poly-beta-hydroxybutyrate. n (R)-3-Hydroxybutanoyl-CoA <=> Poly-beta-hydroxybutyrate + n CoA (R04254, EC 2.3.1.304). Catalysed by poly[(R)-3-hydroxyalkanoate] polymerase subunit PhaC: HH212_10170, phaC (HH212_23595).
  Poly-beta-hydroxybutyrate <=> (R)-3-((R)-3-Hydroxybutanoyloxy)butanoate. Poly-beta-hydroxybutyrate + H2O <=> Poly[(R)-3-hydroxybutanoate]x + (R)-3-((R)-3-Hydroxybutanoyloxy)butanoate (R05118, EC 3.1.1.75). Catalysed by poly(3-hydroxybutyrate) depolymerase: HH212_02855, HH212_08880.
  3-Oxopropanoate <=> beta-Alanine. L-Alanine + 3-Oxopropanoate <=> Pyruvate + beta-Alanine (R00907, EC 2.6.1.18). Catalysed by beta-alanine--pyruvate transaminase: HH212_03120.
  Propanoyl-CoA <=> 2-Methylacetoacetyl-CoA. Propanoyl-CoA + Acetyl-CoA <=> CoA + 2-Methylacetoacetyl-CoA (R00927, EC 2.3.1.16). Catalysed by acetyl-CoA acyltransferase: HH212_05705.
  Propanoyl-CoA <=> Enzyme N6-(S-propyldihydrolipoyl)lysine. Propanoyl-CoA + Enzyme N6-(dihydrolipoyl)lysine <=> CoA + Enzyme N6-(S-propyldihydrolipoyl)lysine (R10998, EC 2.3.1.168). Catalysed by 2-oxoisovalerate dehydrogenase E2 component (dihydrolipoyl transacylase): HH212_21110.
  2,5-Dichloro-4-oxohex-2-enedioate <=> 2,5-Dichloro-carboxymethylenebut-2-en-4-olide. 2,5-Dichloro-carboxymethylenebut-2-en-4-olide + H2O <=> 2,5-Dichloro-4-oxohex-2-enedioate (R06835, EC 3.1.1.45). Catalysed by carboxymethylenebutenolidase: HH212_03685, HH212_04070.
  L-Glutamate <=> L-Glutamine. L-Glutamine + H2O <=> L-Glutamate + Ammonia (R00256, EC 6.3.5.5). Catalysed by carbamoyl-phosphate synthase large subunit: carB; carbamoyl-phosphate synthase small subunit: carA.
  L-Glutamate <=> D-Glutamate (R00260, EC 5.1.1.3). Catalysed by glutamate racemase: murI (HH212_02175).
  2-Oxoglutarate <=> L-Glutamate. 2 L-Glutamate + NADP+ <=> L-Glutamine + 2-Oxoglutarate + NADPH + H+ (R00114, EC 1.4.1.13). Catalysed by glutamate synthase (NADPH) large chain: HH212_08750; glutamate synthase (NADPH) small chain: HH212_08755.
  L-Glutamate <=> (S)-1-Pyrroline-5-carboxylate. (S)-1-Pyrroline-5-carboxylate + NAD+ + 2 H2O <=> L-Glutamate + NADH + H+ (R00707, EC 1.2.1.88). Catalysed by RHH-type transcriptional regulator, proline utilization regulon repressor / proline dehydrogenase / delta 1-pyrroline-5-carboxylate dehydrogenase: putA.
  2-Oxoglutarate <=> L-Glutamate. L-Glutamate + NAD+ + H2O <=> 2-Oxoglutarate + Ammonia + NADH + H+ (R00243, EC 1.4.1.2). Catalysed by glutamate dehydrogenase: HH212_09995.
  Glyoxylate <=> Glycolate. Glycolate + NADP+ <=> Glyoxylate + NADPH + H+ (R00465, EC 1.1.1.79). Catalysed by glyoxylate/hydroxypyruvate reductase: HH212_08525.
  (4R)-4-Hydroxy-2-oxoglutarate <=> L-erythro-4-Hydroxyglutamate. L-erythro-4-Hydroxyglutamate + 2-Oxoglutarate <=> (4R)-4-Hydroxy-2-oxoglutarate + L-Glutamate (R05052, EC 2.6.1.1). Catalysed by aspartate aminotransferase: HH212_17815.
  L-erythro-4-Hydroxyglutamate <=> L-1-Pyrroline-3-hydroxy-5-carboxylate. L-1-Pyrroline-3-hydroxy-5-carboxylate + NAD+ + 2 H2O <=> L-erythro-4-Hydroxyglutamate + NADH + H+ (R04444, EC 1.2.1.88). Catalysed by RHH-type transcriptional regulator, proline utilization regulon repressor / proline dehydrogenase / delta 1-pyrroline-5-carboxylate dehydrogenase: putA.
  L-erythro-4-Hydroxyglutamate <=> L-1-Pyrroline-3-hydroxy-5-carboxylate. L-1-Pyrroline-3-hydroxy-5-carboxylate + NADP+ + 2 H2O <=> L-erythro-4-Hydroxyglutamate + NADPH + H+ (R04445, EC 1.2.1.88). Catalysed by RHH-type transcriptional regulator, proline utilization regulon repressor / proline dehydrogenase / delta 1-pyrroline-5-carboxylate dehydrogenase: putA.
  L-erythro-4-Hydroxyglutamate <=> L-4-Hydroxyglutamate semialdehyde. L-erythro-4-Hydroxyglutamate + NADH + H+ <=> L-4-Hydroxyglutamate semialdehyde + NAD+ + H2O (R05051, EC 1.2.1.88). Catalysed by RHH-type transcriptional regulator, proline utilization regulon repressor / proline dehydrogenase / delta 1-pyrroline-5-carboxylate dehydrogenase: putA.
  Glyoxylate <=> Glycolate. Glycolate + Acceptor <=> Glyoxylate + Reduced acceptor (R00476, EC 1.1.99.14). Catalysed by glycolate dehydrogenase FAD-linked subunit: HH212_04015; glycolate dehydrogenase FAD-binding subunit: glcE; glycolate dehydrogenase iron-sulfur subunit: glcF.
  L-Serine + Glyoxylate <=> Glycine + Hydroxypyruvate. L-Serine + Pyruvate <=> Hydroxypyruvate + L-Alanine (R00585, EC 2.6.1.51). Catalysed by alanine-glyoxylate transaminase / serine-glyoxylate transaminase / serine-pyruvate transaminase: HH212_22510.
  Hydroxypyruvate <=> 2-Hydroxy-3-oxopropanoate (R01394, EC 5.3.1.22). Catalysed by hydroxypyruvate isomerase: HH212_25875.
  Glycine <=> L-2-Amino-3-oxobutanoic acid. Acetyl-CoA + Glycine <=> CoA + L-2-Amino-3-oxobutanoic acid (R00371, EC 2.3.1.29). Catalysed by glycine C-acetyltransferase: HH212_13810, kbl (HH212_22335).
  Glycine <=> L-Threonine. L-Threonine <=> Glycine + Acetaldehyde (R00751, EC 4.1.2.48). Catalysed by threonine aldolase: ltaE (HH212_15780).
  L-Aspartate <=> D-Aspartate (R00491, EC 5.1.1.13). Catalysed by aspartate racemase: HH212_24455.
  Pyruvate <=> (S)-Lactate. (S)-Lactate + 2 Ferricytochrome c <=> Pyruvate + 2 Ferrocytochrome c + 2 H+ (R00196, EC 1.1.2.3). Catalysed by L-lactate dehydrogenase (cytochrome): lldD (HH212_17485).
  Acetate <=> Acetyl adenylate. ATP + Acetate <=> Diphosphate + Acetyl adenylate (R00316, EC 6.2.1.1). Catalysed by acetyl-CoA synthetase: acs, HH212_17690.
  Acetyl adenylate <=> Acetyl-CoA. Acetyl adenylate + CoA <=> AMP + Acetyl-CoA (R00236, EC 6.2.1.1). Catalysed by acetyl-CoA synthetase: acs, HH212_17690.
  Acetaldehyde <=> Acetate. Acetaldehyde + NAD+ + H2O <=> Acetate + NADH + H+ (R00710, EC 1.2.1.3). Catalysed by aldehyde dehydrogenase (NAD+): HH212_03190.
  Acetaldehyde <=> Acetate. Acetaldehyde + NADP+ + H2O <=> Acetate + NADPH + H+ (R00711, EC 1.2.1.-). Catalysed by aldehyde dehydrogenase: HH212_08970.
  Pyruvate <=> Acetyl-CoA. Pyruvate + CoA + NAD+ <=> Acetyl-CoA + CO2 + NADH + H+ (R00209, EC 1.2.1.104). Catalysed by pyruvate dehydrogenase E1 component: aceE (HH212_12880); dihydrolipoyl dehydrogenase: HH212_08915, lpdA, HH212_21105; pyruvate dehydrogenase E2 component (dihydrolipoyllysine-residue acetyltransferase): aceF (HH212_12885).
  Pyruvate <=> (R)-Lactate. (R)-Lactate + NAD+ <=> Pyruvate + NADH + H+ (R00704, EC 1.1.1.28). Catalysed by D-lactate dehydrogenase: HH212_25520.
  Pyruvate <=> L-Cysteine. L-Cysteine + H2O <=> Hydrogen sulfide + Pyruvate + Ammonia (R00782, EC 4.4.1.1, 4.4.1.13). Catalysed by cystathionine gamma-lyase: HH212_00745; cysteine-S-conjugate beta-lyase: HH212_23580.
  L-Cystine <=> Thiocysteine. L-Cystine + H2O <=> Pyruvate + Ammonia + Thiocysteine (R02408, EC 4.4.1.1, 4.4.1.13). Catalysed by cystathionine gamma-lyase: HH212_00745; cysteine-S-conjugate beta-lyase: HH212_23580.
  L-Cysteate <=> 3-Sulfopyruvate. L-Cysteate + 2-Oxoglutarate <=> 3-Sulfopyruvate + L-Glutamate (R02433, EC 2.6.1.1). Catalysed by aspartate aminotransferase: HH212_17815.
  D-Alanine <=> D-Alanyl-D-alanine. ATP + 2 D-Alanine <=> ADP + Orthophosphate + D-Alanyl-D-alanine (R01150, EC 6.3.2.4). Catalysed by D-alanine-D-alanine ligase: HH212_03545.
  Pyruvate <=> Mercaptopyruvate. Mercaptopyruvate + Thioredoxin <=> Hydrogen sulfide + Pyruvate + Thioredoxin disulfide (R03105, EC 2.8.1.2). Catalysed by thiosulfate/3-mercaptopyruvate sulfurtransferase: HH212_04055.
  Pyruvate <=> Acetate. Pyruvate + Ubiquinone + H2O <=> Acetate + Ubiquinol + CO2 (R03145, EC 1.2.5.1). Catalysed by pyruvate dehydrogenase (quinone): HH212_19120.
  3-Sulfinylpyruvate <=> 3-Sulfino-L-alanine. 3-Sulfino-L-alanine + 2-Oxoglutarate <=> 3-Sulfinylpyruvate + L-Glutamate (R02619, EC 2.6.1.1). Catalysed by aspartate aminotransferase: HH212_17815.
  L-Cysteine + [Enzyme]-cysteine <=> [Enzyme]-S-sulfanylcysteine. [Enzyme]-cysteine + L-Cysteine <=> [Enzyme]-S-sulfanylcysteine + L-Alanine (R07460, EC 2.8.1.7). Catalysed by cysteine desulfurase: HH212_15740, HH212_17370.
  Mercaptopyruvate <=> L-Cysteine. L-Cysteine + 2-Oxoglutarate <=> Mercaptopyruvate + Glutamate (R00896, EC 2.6.1.1). Catalysed by aspartate aminotransferase: HH212_17815.
  Phosphoenolpyruvate <=> Pyruvate. Nucleoside triphosphate + Pyruvate <=> NDP + Phosphoenolpyruvate (R02320, EC 2.7.1.40). Catalysed by pyruvate kinase: pyk.
  Oxaloacetate <=> L-Aspartate. L-Aspartate + H2O + Oxygen <=> Oxaloacetate + Ammonia + Hydrogen peroxide (R00357, EC 1.4.3.16). Catalysed by L-aspartate oxidase: nadB.
  Glyoxylate <=> Glycolate. Glycolate + NAD+ <=> Glyoxylate + NADH + H+ (R00717, EC 1.1.1.29). Catalysed by glycerate dehydrogenase: HH212_24130.
  2-Oxoglutarate <=> Succinyl-CoA. 2-Oxoglutarate + CoA + NAD+ <=> Succinyl-CoA + CO2 + NADH + H+ (R08549, EC 1.2.1.105). Catalysed by 2-oxoglutarate dehydrogenase E1 component: HH212_15355; dihydrolipoyl dehydrogenase: HH212_08915, lpdA, HH212_21105; 2-oxoglutarate dehydrogenase E2 component (dihydrolipoamide succinyltransferase): odhB.
  Long-chain acyl-[acyl-carrier protein] <=> 5'-Methylthioadenosine. Acyl-[acyl-carrier protein] + S-Adenosyl-L-methionine <=> Acyl-carrier protein + 5'-Methylthioadenosine + N-Acyl-L-homoserine lactone (R08940, EC 2.3.1.184). Catalysed by acyl homoserine lactone synthase: HH212_17030.
  2-Methylpropanoyl-CoA <=> 2-Methylprop-2-enoyl-CoA. 2-Methylpropanoyl-CoA + Acceptor <=> 2-Methylprop-2-enoyl-CoA + Reduced acceptor (R02661, EC 1.3.8.1). Catalysed by butyryl-CoA dehydrogenase: HH212_08655.
  (S)-Methylmalonate semialdehyde <=> Propanoyl-CoA. (S)-Methylmalonate semialdehyde + CoA + NAD+ <=> Propanoyl-CoA + CO2 + NADH + H+ (R00935, EC 1.2.1.27). Catalysed by malonate-semialdehyde dehydrogenase (acetylating) / methylmalonate-semialdehyde dehydrogenase: HH212_03115.
  (S)-Methylmalonate semialdehyde <=> Methylmalonate. (S)-Methylmalonate semialdehyde + NAD+ + H2O <=> Methylmalonate + NADH + H+ (R03869, EC 1.2.1.3). Catalysed by aldehyde dehydrogenase (NAD+): HH212_03190.
  (S)-Methylmalonate semialdehyde <=> L-3-Aminoisobutanoate. L-Alanine + (S)-Methylmalonate semialdehyde <=> Pyruvate + L-3-Aminoisobutanoate (R04187, EC 2.6.1.18). Catalysed by beta-alanine--pyruvate transaminase: HH212_03120.
  2-Methylpropanoyl-CoA <=> [Dihydrolipoyllysine-residue (2-methylpropanoyl)transferase] S-(2-methylpropanoyl)dihydrolipoyllysine. 2-Methylpropanoyl-CoA + Enzyme N6-(dihydrolipoyl)lysine <=> CoA + [Dihydrolipoyllysine-residue (2-methylpropanoyl)transferase] S-(2-methylpropanoyl)dihydrolipoyllysine (R02662, EC 2.3.1.168). Catalysed by 2-oxoisovalerate dehydrogenase E2 component (dihydrolipoyl transacylase): HH212_21110.
  D-Phenylalanine <=> Phenylpyruvate. D-Phenylalanine + H2O + Quinone <=> Phenylpyruvate + Ammonia + Hydroquinone (R01374, EC 1.4.5.1). Catalysed by D-amino-acid dehydrogenase: HH212_08570, HH212_19935.
  Phenylpyruvate <=> 2-Hydroxyphenylacetate. Phenylpyruvate + Oxygen <=> 2-Hydroxyphenylacetate + CO2 (R01372, EC 1.13.11.27). Catalysed by 4-hydroxyphenylpyruvate dioxygenase: hppD.
  2-Phenylacetamide <=> Phenylacetic acid. 2-Phenylacetamide + H2O <=> Phenylacetic acid + Ammonia (R02540, EC 3.5.1.4). Catalysed by amidase: HH212_16705.
  3-Fumarylpyruvate <=> Fumarate + Pyruvate. 3-Fumarylpyruvate + H2O <=> Fumarate + Pyruvate (R01085, EC 3.7.1.20). Catalysed by fumarylpyruvate hydrolase: HH212_01920.
  Mandelonitrile <=> Prunasin. Prunasin + H2O <=> Mandelonitrile + D-Glucose (R02558, EC 3.2.1.21). Catalysed by beta-glucosidase: HH212_06810, HH212_20310, HH212_20935; beta-glucosidase: HH212_24535.
  Prunasin <=> Amygdalin. Prunasin + D-Glucose <=> Amygdalin + H2O (R02985, EC 3.2.1.21). Catalysed by beta-glucosidase: HH212_06810, HH212_20310, HH212_20935; beta-glucosidase: HH212_24535.
  Quercetin <=> Isoquercitrin. Isoquercitrin + H2O <=> Quercetin + beta-D-Glucose (R13065, EC 3.2.1.21). Catalysed by beta-glucosidase: HH212_06810, HH212_20310, HH212_20935; beta-glucosidase: HH212_24535.
  Itaconate <=> Itaconyl-CoA. ATP + Itaconate + CoA <=> ADP + Orthophosphate + Itaconyl-CoA (R02404, EC 6.2.1.5). Catalysed by succinyl-CoA synthetase alpha subunit: sucD; succinyl-CoA synthetase beta subunit: sucC.
  Glycerone phosphate <=> Methylglyoxal. Glycerone phosphate <=> Methylglyoxal + Orthophosphate (R01016, EC 4.2.3.3). Catalysed by methylglyoxal synthase: HH212_12455.
  GTP <=> Guanosine 3'-diphosphate 5'-triphosphate. ATP + GTP <=> AMP + Guanosine 3'-diphosphate 5'-triphosphate (R00429, EC 2.7.6.5). Catalysed by GTP pyrophosphokinase: HH212_18100; GTP diphosphokinase / guanosine-3',5'-bis(diphosphate) 3'-diphosphatase: HH212_13770.
  Guanosine 3'-diphosphate 5'-triphosphate <=> Guanosine 3',5'-bis(diphosphate). Guanosine 3'-diphosphate 5'-triphosphate + H2O <=> Guanosine 3',5'-bis(diphosphate) + Orthophosphate (R03409, EC 3.6.1.11, 3.6.1.40). Catalysed by exopolyphosphatase / guanosine-5'-triphosphate,3'-diphosphate pyrophosphatase: HH212_24500.
  Guanosine 3',5'-bis(diphosphate) <=> GDP. Guanosine 3',5'-bis(diphosphate) + H2O <=> GDP + Diphosphate (R00336, EC 3.1.7.2). Catalysed by GTP diphosphokinase / guanosine-3',5'-bis(diphosphate) 3'-diphosphatase: HH212_13770.
  GDP <=> GTP. GTP + Pyruvate <=> GDP + Phosphoenolpyruvate (R00430, EC 2.7.1.40). Catalysed by pyruvate kinase: pyk.
  GTP <=> 3',5'-Cyclic GMP. GTP <=> 3',5'-Cyclic GMP + Diphosphate (R00434, EC 4.6.1.1). Catalysed by adenylate cyclase: HH212_15180.
  Guanine <=> GMP. GMP + Diphosphate <=> Guanine + 5-Phospho-alpha-D-ribose 1-diphosphate (R01229, EC 2.4.2.8). Catalysed by hypoxanthine phosphoribosyltransferase: HH212_07890.
  Xanthine <=> Xanthosine 5'-phosphate. Xanthosine 5'-phosphate + Diphosphate <=> Xanthine + 5-Phospho-alpha-D-ribose 1-diphosphate (R02142, EC 2.4.2.8). Catalysed by hypoxanthine phosphoribosyltransferase: HH212_07890.
  Xanthosine 5'-phosphate <=> Xanthosine. Xanthosine 5'-phosphate + H2O <=> Xanthosine + Orthophosphate (R02719, EC 3.1.3.5). Catalysed by 5'-nucleotidase: HH212_00420, HH212_03290; 5'/3'-nucleotidase: surE.
  Xanthosine <=> Xanthine. Xanthosine + Orthophosphate <=> Xanthine + alpha-D-Ribose 1-phosphate (R02297, EC 2.4.2.1). Catalysed by purine-nucleoside phosphorylase: xapA.
  dGTP <=> dGMP. dGTP + H2O <=> dGMP + Diphosphate (R01855, EC 3.6.1.-). Catalysed by XTP/dITP diphosphohydrolase: rdgB (HH212_13850).
  dGTP <=> Deoxyguanosine. dGTP + H2O <=> Deoxyguanosine + Triphosphate (R01856, EC 3.1.5.1). Catalysed by dGTPase: HH212_06100, HH212_15695.
  Deoxyguanosine <=> dGMP. dGMP + H2O <=> Deoxyguanosine + Orthophosphate (R01968, EC 3.1.3.5, 3.1.3.89). Catalysed by 5'-nucleotidase: HH212_00420, HH212_03290; 5'/3'-nucleotidase: surE; 5'-nucleotidase: HH212_17875.
  Deoxyguanosine <=> Guanine. Deoxyguanosine + Orthophosphate <=> Guanine + 2-Deoxy-D-ribose 1-phosphate (R01969, EC 2.4.2.1). Catalysed by purine-nucleoside phosphorylase: xapA.
  Dihydrofolate <=> Folate. Dihydrofolate + NAD+ <=> Folate + NADH + H+ (R02235, EC 1.5.1.3). Catalysed by dihydrofolate reductase: HH212_23155.
  Folate <=> Tetrahydrofolate. Tetrahydrofolate + 2 NAD+ <=> Folate + 2 NADH + 2 H+ (R00937, EC 1.5.1.3). Catalysed by dihydrofolate reductase: HH212_23155.
  Tetrahydrofolate <=> 10-Formyltetrahydrofolate. 10-Formyltetrahydrofolate + H2O <=> Formate + Tetrahydrofolate (R00944, EC 3.5.1.10). Catalysed by formyltetrahydrofolate deformylase: purU (HH212_25800).
  Tetrahydrofolate <=> 10-Formyltetrahydrofolate. L-Methionyl-tRNA + 10-Formyltetrahydrofolate <=> Tetrahydrofolate + N-Formylmethionyl-tRNA (R03940, EC 2.1.2.9). Catalysed by methionyl-tRNA formyltransferase: HH212_04320, HH212_14950.
  Tetrahydrofolate <=> 5,10-Methenyltetrahydrofolate. 5'-Phosphoribosylglycinamide + 5,10-Methenyltetrahydrofolate + H2O <=> 5'-Phosphoribosyl-N-formylglycinamide + Tetrahydrofolate (R04326, EC 2.1.2.2). Catalysed by phosphoribosylglycinamide formyltransferase 1: HH212_13040.
  Folate <=> Tetrahydrofolate. Tetrahydrofolate + 2 NADP+ <=> Folate + 2 NADPH + 2 H+ (R00940, EC 1.5.1.3). Catalysed by dihydrofolate reductase: HH212_23155.
  Dihydrofolate <=> Folate. Dihydrofolate + NADP+ <=> Folate + NADPH + H+ (R02236, EC 1.5.1.3). Catalysed by dihydrofolate reductase: HH212_23155.
  L-Methionine <=> Methanethiol. O-Acetyl-L-homoserine + Methanethiol <=> L-Methionine + Acetate (R00651, EC 2.5.1.49). Catalysed by O-acetylhomoserine (thiol)-lyase: HH212_14810.
  Methanethiol <=> Hydrogen sulfide. Methanethiol + Oxygen + H2O <=> Hydrogen sulfide + Formaldehyde + Hydrogen peroxide (R01851, EC 1.8.3.4). Catalysed by methanethiol oxidase: HH212_18665.
  Thiosulfate <=> Sulfite. Thiosulfate + Cyanide ion <=> Sulfite + Thiocyanate (R01931, EC 2.8.1.1). Catalysed by thiosulfate/3-mercaptopyruvate sulfurtransferase: HH212_04055.
  Sulfite <=> Sulfate. Sulfite + H2O + 2 Ferricytochrome c <=> Sulfate + 2 Ferrocytochrome c + 2 H+ (R00528, EC 1.8.2.1). Catalysed by sulfite dehydrogenase (cytochrome) subunit A: HH212_26795.
  P1,P4-Bis(5'-adenosyl)tetraphosphate <=> ADP. P1,P4-Bis(5'-adenosyl)tetraphosphate + H2O <=> 2 ADP (R00125, EC 3.6.1.41). Catalysed by bis(5'-nucleosyl)-tetraphosphatase (symmetrical): HH212_11760.
  AMP <=> Adenine. AMP + H2O <=> Adenine + D-Ribose 5-phosphate (R00182, EC 3.2.2.4). Catalysed by pyrimidine/purine-5'-nucleotide nucleosidase: HH212_23360.
  AMP <=> Adenosine. ATP + Adenosine <=> ADP + AMP (R00185, EC 2.7.1.20). Catalysed by adenosine kinase: HH212_11590.
  Adenosine <=> Adenine. Adenosine + Orthophosphate <=> Adenine + alpha-D-Ribose 1-phosphate (R01561, EC 2.4.2.1). Catalysed by purine-nucleoside phosphorylase: xapA; purine-nucleoside/S-methyl-5'-thioadenosine phosphorylase / adenosine deaminase: pgeF.
  ATP <=> 3',5'-Cyclic AMP. ATP <=> 3',5'-Cyclic AMP + Diphosphate (R00089, EC 4.6.1.1). Catalysed by adenylate cyclase: HH212_15180.
  dATP <=> dADP. dATP + Pyruvate <=> dADP + Phosphoenolpyruvate (R01138, EC 2.7.1.40). Catalysed by pyruvate kinase: pyk.
  dADP <=> dAMP. ATP + dAMP <=> ADP + dADP (R01547, EC 2.7.4.3). Catalysed by adenylate kinase: adk.
  dAMP <=> Deoxyadenosine. dAMP + H2O <=> Deoxyadenosine + Orthophosphate (R02088, EC 3.1.3.5, 3.1.3.89). Catalysed by 5'-nucleotidase: HH212_00420, HH212_03290; 5'/3'-nucleotidase: surE; 5'-nucleotidase: HH212_17875.
  Deoxyadenosine <=> Adenine. Deoxyadenosine + Orthophosphate <=> Adenine + 2-Deoxy-D-ribose 1-phosphate (R02557, EC 2.4.2.1). Catalysed by purine-nucleoside phosphorylase: xapA.
  Methanesulfonic acid <=> Sulfite. Methanesulfonic acid + Reduced FMN + Oxygen <=> FMN + Sulfite + H2O + Formaldehyde (R10206, EC 1.14.14.34, 1.14.14.5). Catalysed by FMN reductase: ssuE (HH212_05765); alkanesulfonate monooxygenase: ssuD (HH212_05755).
  L-Methionine <=> L-Methionine S-oxide. L-Methionine + Thioredoxin disulfide + H2O <=> L-Methionine S-oxide + Thioredoxin (R02025, EC 1.8.4.14). Catalysed by L-methionine (R)-S-oxide reductase: HH212_13925.
  Cob(I)yrinate a,c diamide <=> Adenosyl cobyrinate a,c diamide. Cob(I)yrinate a,c diamide + ATP <=> Adenosyl cobyrinate a,c diamide + Triphosphate (R05220, EC 2.5.1.17). Catalysed by cob(I)alamin adenosyltransferase: HH212_04020; cob(I)alamin adenosyltransferase: cobO.
  Hypoxanthine <=> Adenine. Adenine + H2O <=> Hypoxanthine + Ammonia (R01244, EC 3.5.4.2). Catalysed by adenine deaminase: HH212_13305.
  Hypoxanthine <=> Deoxyinosine. Deoxyinosine + Orthophosphate <=> Hypoxanthine + 2-Deoxy-D-ribose 1-phosphate (R02748, EC 2.4.2.1). Catalysed by purine-nucleoside phosphorylase: xapA.
  IMP <=> Hypoxanthine. IMP + Diphosphate <=> Hypoxanthine + 5-Phospho-alpha-D-ribose 1-diphosphate (R01132, EC 2.4.2.8). Catalysed by hypoxanthine phosphoribosyltransferase: HH212_07890.
  Dimethylallyl diphosphate <=> tRNA containing 6-isopentenyladenosine. Dimethylallyl diphosphate + tRNA adenine <=> Diphosphate + tRNA containing 6-isopentenyladenosine (R01122, EC 2.5.1.75). Catalysed by tRNA dimethylallyltransferase: miaA (HH212_11925).
  3-Methyl-2-oxobutanoic acid <=> L-Valine. L-Valine + Pyruvate <=> 3-Methyl-2-oxobutanoic acid + L-Alanine (R01215, EC 2.6.1.66). Catalysed by alanine-synthesizing transaminase: HH212_14980.
  3-Methyl-2-oxobutanoic acid <=> [Dihydrolipoyllysine-residue (2-methylpropanoyl)transferase] S-(2-methylpropanoyl)dihydrolipoyllysine. 3-Methyl-2-oxobutanoic acid + Enzyme N6-(lipoyl)lysine <=> [Dihydrolipoyllysine-residue (2-methylpropanoyl)transferase] S-(2-methylpropanoyl)dihydrolipoyllysine + CO2 (R01701, EC 1.2.4.4). Catalysed by 2-oxoisovalerate dehydrogenase E1 component subunit alpha: HH212_21120; 2-oxoisovalerate dehydrogenase E1 component subunit beta: HH212_21115.
  2-Oxobutanoate <=> 2-(alpha-Hydroxypropyl)thiamine diphosphate. 2-Oxobutanoate + Thiamin diphosphate <=> 2-(alpha-Hydroxypropyl)thiamine diphosphate + CO2 (R10996, EC 1.2.4.4). Catalysed by 2-oxoisovalerate dehydrogenase E1 component subunit alpha: HH212_21120; 2-oxoisovalerate dehydrogenase E1 component subunit beta: HH212_21115.
  2-(alpha-Hydroxypropyl)thiamine diphosphate <=> Enzyme N6-(S-propyldihydrolipoyl)lysine. 2-(alpha-Hydroxypropyl)thiamine diphosphate + Enzyme N6-(lipoyl)lysine <=> Enzyme N6-(S-propyldihydrolipoyl)lysine + Thiamin diphosphate (R10997, EC 1.2.4.4). Catalysed by 2-oxoisovalerate dehydrogenase E1 component subunit alpha: HH212_21120; 2-oxoisovalerate dehydrogenase E1 component subunit beta: HH212_21115.
  (S)-3-Methyl-2-oxopentanoic acid <=> [Dihydrolipoyllysine-residue (2-methylpropanoyl)transferase] S-(2-methylbutanoyl)dihydrolipoyllysine. (S)-3-Methyl-2-oxopentanoic acid + Enzyme N6-(lipoyl)lysine <=> [Dihydrolipoyllysine-residue (2-methylpropanoyl)transferase] S-(2-methylbutanoyl)dihydrolipoyllysine + CO2 (R04225, EC 1.2.4.4). Catalysed by 2-oxoisovalerate dehydrogenase E1 component subunit alpha: HH212_21120; 2-oxoisovalerate dehydrogenase E1 component subunit beta: HH212_21115.
  (S)-2-Methylbutanoyl-CoA <=> [Dihydrolipoyllysine-residue (2-methylpropanoyl)transferase] S-(2-methylbutanoyl)dihydrolipoyllysine. (S)-2-Methylbutanoyl-CoA + Enzyme N6-(dihydrolipoyl)lysine <=> CoA + [Dihydrolipoyllysine-residue (2-methylpropanoyl)transferase] S-(2-methylbutanoyl)dihydrolipoyllysine (R03174, EC 2.3.1.168). Catalysed by 2-oxoisovalerate dehydrogenase E2 component (dihydrolipoyl transacylase): HH212_21110.
  D-Fructose <=> D-Fructose 6-phosphate. ATP + D-Fructose <=> ADP + D-Fructose 6-phosphate (R00760, EC 2.7.1.4). Catalysed by fructokinase: HH212_06830.
  D-Fructose 1-phosphate <=> Glycerone phosphate. D-Fructose 1-phosphate <=> Glycerone phosphate + D-Glyceraldehyde (R02568, EC 4.1.2.13). Catalysed by fructose-bisphosphate aldolase, class II: HH212_10765.
  D-Mannose <=> D-Mannose 6-phosphate. Protein N(pi)-phospho-L-histidine + D-Mannose <=> Protein histidine + D-Mannose 6-phosphate (R02630, EC 2.7.1.191). Catalysed by mannose PTS system EIIA component: HH212_04565.
  alpha-D-Glucose <=> beta-D-Glucose (R01602, EC 5.1.3.3). Catalysed by aldose 1-epimerase: HH212_02005.
  beta-D-Glucose <=> beta-D-Glucose 6-phosphate. ATP + beta-D-Glucose <=> ADP + beta-D-Glucose 6-phosphate (R01600, EC 2.7.1.2). Catalysed by glucokinase: HH212_02570, HH212_12735, glk, HH212_24540.
  CTP <=> CMP. CTP + H2O <=> CMP + Diphosphate (R00515, EC 3.6.1.-). Catalysed by nucleoside triphosphate pyrophosphatase: HH212_12405.
  CMP <=> Cytosine. CMP + H2O <=> Cytosine + D-Ribose 5-phosphate (R00510, EC 3.2.2.10). Catalysed by pyrimidine/purine-5'-nucleotide nucleosidase: HH212_23360.
  CMP <=> Cytidine. CMP + H2O <=> Cytidine + Orthophosphate (R00511, EC 3.1.3.5). Catalysed by 5'-nucleotidase: HH212_00420, HH212_03290; 5'/3'-nucleotidase: surE.
  Cytidine <=> Uridine. Cytidine + H2O <=> Uridine + Ammonia (R01878, EC 3.5.4.5). Catalysed by cytidine deaminase: HH212_03180.
  Uracil <=> Cytosine. Cytosine + H2O <=> Uracil + Ammonia (R00974, EC 3.5.4.1). Catalysed by cytosine/creatinine deaminase: HH212_12675.
  Uracil <=> Pseudouridine 5'-phosphate. Uracil + D-Ribose 5-phosphate <=> Pseudouridine 5'-phosphate + H2O (R01055, EC 4.2.1.70). Catalysed by pseudouridylate synthase: HH212_03215.

This pathway is Metabolic pathways - Massilia forsythiae.
KEGG pathway mfy01100
